Pathway: Biosynthesis of secondary metabolites - Janibacter zhangyanbonis G349
KEGG pathway jzh01110
Organism: Janibacter zhangyanbonis G349
Projected from a reference pathway through KEGG orthologs, so not all of it need apply to this organism.
Only part of this genome's gene assignments is listed here.
Class: Pathway map

Reactions:
- L-Glutamate <=> L-Glutamyl-tRNA(Glu). tRNA(Glu) + L-Glutamate + ATP <=> L-Glutamyl-tRNA(Glu) + Diphosphate + AMP (R05578, EC 6.1.1.17). Catalysed by glutamyl-tRNA synthetase: gltX (ACQBJO_05290).
- Glycine <=> Ammonia. Glycine + Tetrahydrofolate + NAD+ <=> 5,10-Methylenetetrahydrofolate + Ammonia + CO2 + NADH + H+ (R01221, EC 1.4.1.27). Catalysed by dihydrolipoyl dehydrogenase: lpdA (ACQBJO_10910); glycine cleavage system T protein (aminomethyltransferase): gcvT (ACQBJO_07030).
- 2-C-Methyl-D-erythritol 2,4-cyclodiphosphate <=> 1-Hydroxy-2-methyl-2-butenyl 4-diphosphate. 2-C-Methyl-D-erythritol 2,4-cyclodiphosphate + 2 Reduced ferredoxin <=> 1-Hydroxy-2-methyl-2-butenyl 4-diphosphate + H2O + 2 Oxidized ferredoxin (R08689, EC 1.17.7.1). Catalysed by (E)-4-hydroxy-3-methylbut-2-enyl-diphosphate synthase: ispG (ACQBJO_05815).
- 2-C-Methyl-D-erythritol 2,4-cyclodiphosphate <=> 1-Hydroxy-2-methyl-2-butenyl 4-diphosphate. 1-Hydroxy-2-methyl-2-butenyl 4-diphosphate + H2O + Oxidized flavodoxin <=> 2-C-Methyl-D-erythritol 2,4-cyclodiphosphate + Reduced flavodoxin (R10859, EC 1.17.7.3). Catalysed by (E)-4-hydroxy-3-methylbut-2-enyl-diphosphate synthase: ispG.
- L-Methionine <=> S-Adenosyl-L-methionine. Orthophosphate + Diphosphate + S-Adenosyl-L-methionine <=> ATP + L-Methionine + H2O (R00177, EC 2.5.1.6). Catalysed by S-adenosylmethionine synthetase: metK (ACQBJO_09510).
- (2S,4S)-4-Hydroxy-2,3,4,5-tetrahydrodipicolinate <=> 2,3,4,5-Tetrahydrodipicolinate. 2,3,4,5-Tetrahydrodipicolinate + NAD+ + H2O <=> (2S,4S)-4-Hydroxy-2,3,4,5-tetrahydrodipicolinate + NADH + H+ (R04198, EC 1.17.1.8). Catalysed by 4-hydroxy-tetrahydrodipicolinate reductase: dapB (ACQBJO_10885).
- (2S,4S)-4-Hydroxy-2,3,4,5-tetrahydrodipicolinate <=> 2,3,4,5-Tetrahydrodipicolinate. 2,3,4,5-Tetrahydrodipicolinate + NADP+ + H2O <=> (2S,4S)-4-Hydroxy-2,3,4,5-tetrahydrodipicolinate + NADPH + H+ (R04199, EC 1.17.1.8). Catalysed by 4-hydroxy-tetrahydrodipicolinate reductase: dapB.
- L-Citrulline <=> N-(L-Arginino)succinate. ATP + L-Citrulline + L-Aspartate <=> AMP + Diphosphate + N-(L-Arginino)succinate (R01954, EC 6.3.4.5). Catalysed by argininosuccinate synthase: argG (ACQBJO_10130).
- Acetate <=> Acetyl-CoA. ATP + Acetate + CoA <=> AMP + Diphosphate + Acetyl-CoA (R00235, EC 6.2.1.1). Catalysed by acetyl-CoA synthetase: acs (ACQBJO_14130).
- Pyruvate <=> Phosphoenolpyruvate. ATP + Pyruvate <=> ADP + Phosphoenolpyruvate (R00200, EC 2.7.1.40). Catalysed by pyruvate kinase: pyk (ACQBJO_09375).
- Pyruvate <=> Acetyl-CoA. Pyruvate + CoA + NAD+ <=> Acetyl-CoA + CO2 + NADH + H+ (R00209, EC 1.2.1.104). Catalysed by dihydrolipoyl dehydrogenase: lpdA.
- 2-Oxoglutarate <=> Succinyl-CoA. 2-Oxoglutarate + CoA + NAD+ <=> Succinyl-CoA + CO2 + NADH + H+ (R08549, EC 1.2.1.105). Catalysed by dihydrolipoyl dehydrogenase: lpdA.
- 2-Oxoadipate <=> Glutaryl-CoA. 2-Oxoadipate + CoA + NAD+ <=> Glutaryl-CoA + CO2 + NADH + H+ (R01933, EC 1.2.1.-). Catalysed by dihydrolipoyl dehydrogenase: lpdA.
- (S)-Malate <=> Fumarate. (S)-Malate <=> Fumarate + H2O (R01082, EC 4.2.1.2). Catalysed by fumarate hydratase, class II: fumC (ACQBJO_15960).
- D-Glucose 1-phosphate <=> alpha-D-Glucose 6-phosphate (R00959, EC 5.4.2.2). Catalysed by phosphoglucomutase: pgm (ACQBJO_15150).
- D-Glucose 1-phosphate <=> D-Glucose 6-phosphate (R08639, EC 5.4.2.2). Catalysed by phosphoglucomutase: pgm.
- Starch <=> D-Glucose 1-phosphate. Starch + Orthophosphate <=> Amylose + D-Glucose 1-phosphate (R02111, EC 2.4.1.1). Catalysed by 4-alpha-glucanotransferase: malQ (ACQBJO_03725).
- Succinate <=> Succinyl-CoA. ATP + Succinate + CoA <=> ADP + Orthophosphate + Succinyl-CoA (R00405, EC 6.2.1.5). Catalysed by succinyl-CoA synthetase alpha subunit: sucD (ACQBJO_12495); succinyl-CoA synthetase beta subunit: sucC (ACQBJO_12500).
- Xanthosine 5'-phosphate <=> Xanthine. Xanthosine 5'-phosphate + Diphosphate <=> Xanthine + 5-Phospho-alpha-D-ribose 1-diphosphate (R02142, EC 2.4.2.8). Catalysed by hypoxanthine phosphoribosyltransferase: hpt (ACQBJO_13695).
- Sulfate <=> Adenylyl sulfate. ATP + Sulfate <=> Diphosphate + Adenylyl sulfate (R00529, EC 2.7.7.4). Catalysed by sulfate adenylyltransferase subunit 2: cysD (ACQBJO_04400).
- 5'-Phosphoribosyl-N-formylglycinamide <=> 2-(Formamido)-N1-(5'-phosphoribosyl)acetamidine. ATP + 5'-Phosphoribosyl-N-formylglycinamide + L-Glutamine + H2O <=> ADP + Orthophosphate + 2-(Formamido)-N1-(5'-phosphoribosyl)acetamidine + L-Glutamate (R04463, EC 6.3.5.3). Catalysed by phosphoribosylformylglycinamidine synthase subunit PurL: purL (ACQBJO_01280).
- 2-(Formamido)-N1-(5'-phosphoribosyl)acetamidine <=> Aminoimidazole ribotide. ATP + 2-(Formamido)-N1-(5'-phosphoribosyl)acetamidine <=> ADP + Orthophosphate + Aminoimidazole ribotide (R04208, EC 6.3.3.1). Catalysed by phosphoribosylformylglycinamidine cyclo-ligase: purM (ACQBJO_01340).
- (S)-3-Methyl-2-oxopentanoic acid + Enzyme N6-(lipoyl)lysine <=> [Dihydrolipoyllysine-residue (2-methylpropanoyl)transferase] S-(2-methylbutanoyl)dihydrolipoyllysine + CO2 (R04225, EC 1.2.4.4). Catalysed by 2-oxoisovalerate dehydrogenase E1 component subunit alpha: pdhA (ACQBJO_14905).
- Enzyme N6-(dihydrolipoyl)lysine + NAD+ <=> Enzyme N6-(lipoyl)lysine + NADH + H+ (R07618, EC 1.8.1.4). Catalysed by dihydrolipoyl dehydrogenase: lpdA.
